One subsystem of . (ModelSEED/MicrobiomeNotebooks), a genome-scale metabolic model of an organism or community that the file does not name: 7 reactions and 10 genes.
The model file names no subsystems; reactions are grouped by the subsystem or pathway that their identifiers have in BiGG, VMH, KEGG or MetaCyc, so a group may be only a fragment of its pathway.

- S-Adenosyl-L-methionine + 2-Octaprenyl-6-methoxy-1,4-benzoquinone => S-Adenosyl-homocysteine + H+ + 2-Octaprenyl-3-methyl-6-methoxy-1,4-benzoquinone in the cytosol. rxn03397_c0 (EC 2.1.1.201), encoded by NCJBIN_14590.
- 2-Oxoglutarate + L-Tyrosine <=> L-Glutamate + p-hydroxyphenylpyruvate in the cytosol. L-Tyrosine:2-oxoglutarate aminotransferase (EC 2.6.1.1, 2.6.1.5, 2.6.1.57), encoded by NCJBIN_00855 or NCJBIN_12080 or NCJBIN_22015 or NCJBIN_12080 or NCJBIN_13440.
- Chorismate <=> Isochorismate in the cytosol. Chorismate hydroxymutase (EC 5.4.4.2, 5.4.99.6), encoded by NCJBIN_13725 or NCJBIN_13725.
- 2-Oxoglutarate + H+ + Isochorismate => CO2 + 2-Succinyl-5-enolpyruvyl-6-hydroxy-3-cyclohexene-1-carboxylate in the cytosol. 2-succinyl-5-enolpyruvyl-6-hydroxy-3-cyclohexene-1-carboxylate synthase (EC 2.2.1.9), encoded by NCJBIN_13720.
- SHCHC => H2O + Succinylbenzoate in the cytosol. (1R,6R)-6-hydroxy-2-succinylcyclohexa-2,4-diene-1-carboxylate hydrolyase (2-succinylbenzoate-forming) (EC 4.2.1.113), encoded by NCJBIN_13705.
- ATP + CoA + Succinylbenzoate => PPi + AMP + H+ + Succinylbenzoyl-CoA in the cytosol. O-Succinylbenzoate:CoA ligase (AMP-forming) (EC 6.2.1.26), encoded by NCJBIN_13700.
- H+ + Succinylbenzoyl-CoA => H2O + 1,4-Dihydroxy-2-naphthoyl-CoA in the cytosol. 4-(2-carboxyphenyl)-4-oxobutanoyl-CoA dehydratase (cyclizing) (EC 4.1.3.36), encoded by NCJBIN_13715.

Subsystem: Ubiquinone and other terpenoid-quinone biosynthesis